A KEGG organism pathway
Organism: Elizabethkingia ursingii (Prokaryotes > Bacteria > Bacteroidota > Elizabethkingia)
Projected from a reference pathway through KEGG orthologs, so not all of it need apply to this organism.

Reactions:
  2-Hydroxy-6-ketononatrienedioate => 2-Hydroxy-2,4-pentadienoate. 2-Hydroxy-6-ketononatrienedioate + H2O <=> 2-Hydroxy-2,4-pentadienoate + Fumarate (R06789, EC 3.7.1.14). Catalysed by 2-hydroxy-6-oxonona-2,4-dienedioate hydrolase: BBD34_09745.
  5-Carboxymethyl-2-hydroxymuconate <=> 5-Carboxy-2-oxohept-3-enedioate (R04379, EC 5.3.3.10). Catalysed by 5-carboxymethyl-2-hydroxymuconate isomerase: BBD34_11825.
  Succinate + 2-Hydroxy-2,4-pentadienoate => 2-Hydroxy-6-oxonona-2,4-diene-1,9-dioate. 2-Hydroxy-2,4-pentadienoate + Succinate <=> 2-Hydroxy-6-oxonona-2,4-diene-1,9-dioate + H2O (R02603, EC 3.7.1.14). Catalysed by 2-hydroxy-6-oxonona-2,4-dienedioate hydrolase: BBD34_09745.

Name of this pathway: Degradation of aromatic compounds - Elizabethkingia ursingii
KEGG pathway ego01220
Class: Pathway map
